Reactions with no subsystem in Saccharomyces cerevisiae S288C (part 3 of 12)
Subsystem of OptFlux repository model yeast_7.00, a genome-scale metabolic model of Saccharomyces cerevisiae S288C. It holds 2256 reactions and 700 genes.

502. 3-oxoacyl-ACP reductase (3-hydroxyhexanoyl-ACP) (r_2146)
   3-oxo-hexanoyl-ACP + NADPH + H+ → 3-hydroxyhexanoyl-ACP + NADP(+)  (mitochondrion)
   Genes: OAR1

503. 3-hydroxyacyl-thioester dehydratase (trans-hex-2-enoyl-ACP) (r_2149)
   3-hydroxyhexanoyl-ACP ⇌ H2O + trans-hex-2-enoyl-ACP  (mitochondrion)
   Genes: HTD2

504. enoyl-ACP reductase (hexanoyl-ACP) (r_2152)
   NADPH + H+ + trans-hex-2-enoyl-ACP → hexanoyl-ACP + NADP(+)  (mitochondrion)
   Genes: ETR1

505. B-ketoacyl-ACP synthase (3-oxo-octanoyl-ACP) (r_2144)
   hexanoyl-ACP + H+ + carboxyacetyl-ACP → 3-oxo-octanoyl-ACP + ACP1 + CO2  (mitochondrion)
   Genes: CEM1 and ACP1

506. 3-oxoacyl-ACP reductase (3-hydroxyoctanoyl-ACP) (r_2147)
   NADPH + 3-oxo-octanoyl-ACP + H+ → 3-hydroxyoctanoyl-ACP + NADP(+)  (mitochondrion)
   Genes: OAR1

507. 3-hydroxyacyl-thioester dehydratase (trans-oct-2-enoyl-ACP) (r_2150)
   3-hydroxyoctanoyl-ACP ⇌ trans-oct-2-enoyl-ACP + H2O  (mitochondrion)
   Genes: HTD2

508. enoyl-ACP reductase (octanoyl-ACP) (r_2153)
   NADPH + trans-oct-2-enoyl-ACP + H+ → octanoyl-ACP + NADP(+)  (mitochondrion)
   Genes: ETR1

509. 2-isopropylmalate synthase (r_0025)
   acetyl-CoA + H2O + 3-methyl-2-oxobutanoate → CoA + 2-isopropylmalate + H+  (mitochondrion)
   Genes: LEU4

510. acetolactate synthase (r_0097)
   2 pyruvate + H+ → 2-acetyllactic acid + CO2  (mitochondrion)
   Genes: ILV2 or (ILV6 and ILV2)

511. acetohydroxy acid isomeroreductase (r_0096)
   NADPH + 2-acetyllactic acid + H+ → (R)-2,3-dihydroxy-3-methylbutanoate + NADP(+)  (mitochondrion)
   Genes: ILV5

512. dihydroxy-acid dehydratase (2,3-dihydroxy-3-methylbutanoate) (r_0352)
   (R)-2,3-dihydroxy-3-methylbutanoate → H2O + 3-methyl-2-oxobutanoate  (mitochondrion)
   Genes: ILV3

513. 2-aceto-2-hydroxybutanoate synthase (r_0016)
   pyruvate + H+ + 2-oxobutanoate → (S)-2-acetyl-2-hydroxybutanoate + CO2  (mitochondrion)
   Genes: ILV2 or (ILV6 and ILV2)

514. ketol-acid reductoisomerase (2-aceto-2-hydroxybutanoate) (r_0669)
   NADPH + H+ + (S)-2-acetyl-2-hydroxybutanoate → (2R,3R)-2,3-dihydroxy-3-methylpentanoate + NADP(+)  (mitochondrion)
   Genes: ILV5

515. dihydroxy-acid dehydratase (2,3-dihydroxy-3-methylpentanoate) (r_0353)
   (2R,3R)-2,3-dihydroxy-3-methylpentanoate → (S)-3-methyl-2-oxopentanoate + H2O  (mitochondrion)
   Genes: ILV3

516. pyruvate dehydrogenase (r_0961)
   pyruvate + CoA + NAD → acetyl-CoA + NADH + CO2  (mitochondrion)
   Genes: (((PDB1 and PDA1) and LPD1) and PDX1) and LAT1

517. malic enzyme (NAD) (r_0718)
   NAD + (S)-malate → pyruvate + NADH + CO2  (mitochondrion)
   Genes: MAE1

518. 5-aminolevulinate synthase (r_0081)
   H+ + succinyl-CoA + L-glycine → CoA + CO2 + 5-aminolevulinate  (mitochondrion)
   Genes: HEM1

519. glycine cleavage system (r_0501)
   THF + NAD + L-glycine → NADH + ammonium + 5,10-methylenetetrahydrofolate + CO2  (mitochondrion)
   Genes: ((GCV2 and LPD1) and GCV1) and GCV3

520. glycine-cleavage complex (lipoylprotein) (r_0506)
   lipoylprotein + H+ + L-glycine → S(8)-aminomethyldihydrolipoylprotein + CO2  (mitochondrion)
   Genes: ((GCV2 and LPD1) and GCV1) and GCV3

521. glycine-cleavage complex (lipoylprotein) (r_0507)
   THF + S(8)-aminomethyldihydrolipoylprotein + H+ → dihydrolipoylprotein + ammonium + 5,10-methylenetetrahydrofolate  (mitochondrion)
   Genes: ((GCV2 and LPD1) and GCV1) and GCV3

522. glycine-cleavage complex (lipoylprotein) (r_0508)
   dihydrolipoylprotein + NAD → lipoylprotein + NADH + H+  (mitochondrion)
   Genes: ((GCV2 and LPD1) and GCV1) and GCV3

523. spontaneous cis-aconitate(3-) to trans-aconitate (r_1008)
   cis-aconitate ⇌ trans-aconitate  (mitochondrion)

524. aldehyde dehydrogenase (indole-3-acetaldehyde, NAD) (r_0176)
   H2O + indol-3-ylacetaldehyde + NAD → indole-3-acetate + NADH + 2 H+  (mitochondrion)
   Genes: ALD4

525. aldehyde dehydrogenase (2-phenylethanol, NAD) (r_0170)
   phenylacetaldehyde + NADH + H+ → 2-phenylethanol + NAD  (mitochondrion)
   Genes: ADH4 or ADH3

526. aldehyde dehydrogenase (isobutyl alcohol, NAD) (r_0183)
   NADH + H+ + isobutyraldehyde → isobutanol + NAD  (mitochondrion)
   Genes: ADH4 or ADH3

527. aldehyde dehydrogenase (tryptophol, NAD) (r_0187)
   NADH + indol-3-ylacetaldehyde + H+ → tryptophol + NAD  (mitochondrion)
   Genes: ADH4 or ADH3

528. aldehyde dehydrogenase (isoamyl alcohol, NAD) (r_0180)
   3-methylbutanal + NADH + H+ → isoamylol + NAD  (mitochondrion)
   Genes: ADH4 or ADH3

529. C-s24 sterol reductase (r_0244)
   H+ + NADPH + ergosta-5,7,22,24(28)-tetraen-3beta-ol → ergosterol + NADP(+)  (endoplasmic reticulum)
   Genes: ERG4

530. catalase (r_0255)
   2 hydrogen peroxide → 2 H2O + oxygen  (cytoplasm)
   Genes: CTT1

531. carnitine O-acetyltransferase (r_0254)
   CoA + O-acetylcarnitine → (R)-carnitine + acetyl-CoA  (mitochondrion)
   Genes: CAT2

532. catalase (r_0256)
   2 hydrogen peroxide → 2 H2O + oxygen  (peroxisome)
   Genes: CTA1

533. Aminobutyraldehyde dehydrogenase (r_0201)
   4-aminobutanal + H2O + NAD → NADH + gamma-aminobutyrate + 2 H+  (mitochondrion)
   Genes: ALD4

534. arabinose reductase (r_0205)
   H+ + NADPH + L-arabinose → NADP(+) + L-arabinitol  (cytoplasm)
   Genes: GRE3

535. Aspartyl-tRNA synthetase (r_0221)
   ATP + tRNA(Asp), mitchondrial + L-aspartate → Asp-tRNA(Asp) + AMP + diphosphate  (mitochondrion)
   Genes: MSD1

536. ATP adenylyltransferase (r_0222)
   ATP + H+ + ADP → P(1),P(4)-bis(5'-adenosyl) tetraphosphate + phosphate  (cytoplasm)
   Genes: APA2

537. Ap4A hydrolase (r_0204)
   P(1),P(4)-bis(5'-adenosyl) tetraphosphate + H2O ⇌ 2 H+ + 2 ADP  (cytoplasm)
   Genes: HNT2

538. ATP adenylyltransferase (r_0224)
   H+ + GDP + GTP → phosphate + P(1),P(4)-bis(5'-guanosyl) tetraphosphate  (cytoplasm)
   Genes: APA1

539. ATP adenylyltransferase (r_0223)
   H+ + GTP + ADP → phosphate + P1-(5'-adenosyl),P4-(5'-guanosyl) tetraphosphate  (cytoplasm)
   Genes: APA1

540. arginyl-tRNA synthetase (r_0210)
   tRNA(Arg), mitchondrial + ATP + L-arginine → AMP + Arg-tRNA(Arg) + diphosphate  (mitochondrion)
   Genes: MSR1

541. asparaginyl-tRNA synthetase, miotchondrial (r_0213)
   L-asparagine + ATP + tRNA(Asn), mitchondrial → AMP + diphosphate + Asn-tRNA(Asn)  (mitochondrion)
   Genes: SLM5

542. CDP-diacylglycerol synthase (1-16:1, 2-18:1), mitochondrial membrane (r_2445)
   H+ + CTP + phosphatidate (1-16:1, 2-18:1) ⇌ CDP-diacylglycerol (1-16:1, 2-18:1) + diphosphate  (mitochondrial membrane)
   Genes: CDS1

543. phosphatidylglycerolphosphate synthase (1-16:1, 2-18:1), mitochondrial membrane (r_2541)
   CDP-diacylglycerol (1-16:1, 2-18:1) + glycerol 3-phosphate → H+ + 3-(3-sn-phosphatidyl)-sn-glycerol 1-phosphate (1-16:1, 2-18:1) + CMP  (mitochondrial membrane)
   Genes: PGS1

544. PGP phosphatase (1-16:1, 2-18:1), mitochondrial membrane (r_2547)
   H2O + 3-(3-sn-phosphatidyl)-sn-glycerol 1-phosphate (1-16:1, 2-18:1) → phosphatidylglycerol (1-16:1, 2-18:1) + phosphate  (mitochondrial membrane)
   Genes: GEP4

545. CL synthase (1-18:0, 2-16:1, 3-16:1, 4-18:1), mitochondrial membrane (r_2565)
   phosphatidylglycerol (1-16:1, 2-18:1) + CDP-diacylglycerol (1-18:0, 2-16:1) → H+ + cardiolipin (1-18:0, 2-16:1, 3-16:1, 4-18:1) + CMP  (mitochondrial membrane)
   Genes: CRD1

546. CL (1-18:0, 2-16:1, 3-16:1, 4-18:1) phospholipase (1-position), mitochondrial membrane (r_2595)
   cardiolipin (1-18:0, 2-16:1, 3-16:1, 4-18:1) + H2O → H+ + monolysocardiolipin (2-16:1, 3-16:1, 4-18:1) + stearate  (mitochondrial membrane)
   Genes: CLD1

547. MLCL (2-16:1, 3-16:1, 4-18:1):PC (1-18:0, 2-16:1) acyltransferase, mitochondrial membrane (r_2662)
   phosphatidylcholine (1-18:0, 2-16:1) + monolysocardiolipin (2-16:1, 3-16:1, 4-18:1) ⇌ cardiolipin (1-16:1, 2-16:1, 3-16:1, 4-18:1) + 1-acylglycerophosphocholine (18:0)  (mitochondrial membrane)
   Genes: TAZ1

548. MLCL (2-16:1, 3-16:1, 4-18:1):PC (1-16:1, 2-16:1) acyltransferase, mitochondrial membrane (r_2661)
   phosphatidylcholine (1-16:1, 2-16:1) + monolysocardiolipin (2-16:1, 3-16:1, 4-18:1) ⇌ cardiolipin (1-16:1, 2-16:1, 3-16:1, 4-18:1) + 1-acylglycerophosphocholine (16:1)  (mitochondrial membrane)
   Genes: TAZ1

549. MLCL (2-16:1, 3-16:1, 4-18:1):PC (1-18:1, 2-16:1) acyltransferase, mitochondrial membrane (r_2663)
   phosphatidylcholine (1-18:1, 2-16:1) + monolysocardiolipin (2-16:1, 3-16:1, 4-18:1) ⇌ cardiolipin (1-16:1, 2-16:1, 3-16:1, 4-18:1) + 1-acylglycerophosphocholine (18:1)  (mitochondrial membrane)
   Genes: TAZ1

550. MLCL (2-16:1, 3-16:1, 4-18:1):PC (1-16:0, 2-16:1) acyltransferase, mitochondrial membrane (r_2660)
   phosphatidylcholine (1-16:0, 2-16:1) + monolysocardiolipin (2-16:1, 3-16:1, 4-18:1) ⇌ cardiolipin (1-16:1, 2-16:1, 3-16:1, 4-18:1) + 1-acylglycerophosphocholine (16:0)  (mitochondrial membrane)
   Genes: TAZ1

551. MLCL (1-16:1, 2-16:1, 4-18:1):PC (1-16:0, 2-16:1) acyltransferase, mitochondrial membrane (r_2740)
   phosphatidylcholine (1-16:0, 2-16:1) + monolysocardiolipin (1-16:1, 2-16:1, 4-18:1) ⇌ cardiolipin (1-16:1, 2-16:1, 3-16:1, 4-18:1) + 1-acylglycerophosphocholine (16:0)  (mitochondrial membrane)
   Genes: TAZ1

552. MLCL (1-16:1, 2-16:1, 4-18:1):PC (1-16:1, 2-16:1) acyltransferase, mitochondrial membrane (r_2741)
   phosphatidylcholine (1-16:1, 2-16:1) + monolysocardiolipin (1-16:1, 2-16:1, 4-18:1) ⇌ cardiolipin (1-16:1, 2-16:1, 3-16:1, 4-18:1) + 1-acylglycerophosphocholine (16:1)  (mitochondrial membrane)
   Genes: TAZ1

553. MLCL (1-16:1, 2-16:1, 4-18:1):PC (1-18:1, 2-16:1) acyltransferase, mitochondrial membrane (r_2743)
   phosphatidylcholine (1-18:1, 2-16:1) + monolysocardiolipin (1-16:1, 2-16:1, 4-18:1) ⇌ cardiolipin (1-16:1, 2-16:1, 3-16:1, 4-18:1) + 1-acylglycerophosphocholine (18:1)  (mitochondrial membrane)
   Genes: TAZ1

554. MLCL (1-16:1, 2-16:1, 4-18:1):PC (1-18:0, 2-16:1) acyltransferase, mitochondrial membrane (r_2742)
   phosphatidylcholine (1-18:0, 2-16:1) + monolysocardiolipin (1-16:1, 2-16:1, 4-18:1) ⇌ cardiolipin (1-16:1, 2-16:1, 3-16:1, 4-18:1) + 1-acylglycerophosphocholine (18:0)  (mitochondrial membrane)
   Genes: TAZ1

555. MLCL (2-18:1, 3-16:1, 4-16:1):PC (1-18:0, 2-18:1) acyltransferase, mitochondrial membrane (r_2682)
   phosphatidylcholine (1-18:0, 2-18:1) + monolysocardiolipin (2-18:1, 3-16:1, 4-16:1) ⇌ 1-acylglycerophosphocholine (18:0) + cardiolipin (1-18:1, 2-18:1, 3-16:1, 4-16:1)  (mitochondrial membrane)
   Genes: TAZ1

556. MLCL (2-18:1, 3-18:0, 4-16:1):PC (1-18:0, 2-16:1) acyltransferase, mitochondrial membrane (r_2686)
   phosphatidylcholine (1-18:0, 2-16:1) + monolysocardiolipin (2-18:1, 3-18:0, 4-16:1) ⇌ 1-acylglycerophosphocholine (18:0) + cardiolipin (1-16:1, 2-18:1, 3-18:0, 4-16:1)  (mitochondrial membrane)
   Genes: TAZ1

557. MLCL (2-18:1, 3-18:0, 4-16:1):PC (1-16:0, 2-16:1) acyltransferase, mitochondrial membrane (r_2684)
   phosphatidylcholine (1-16:0, 2-16:1) + monolysocardiolipin (2-18:1, 3-18:0, 4-16:1) ⇌ 1-acylglycerophosphocholine (16:0) + cardiolipin (1-16:1, 2-18:1, 3-18:0, 4-16:1)  (mitochondrial membrane)
   Genes: TAZ1

558. MLCL (2-18:1, 3-18:0, 4-16:1):PC (1-16:1, 2-16:1) acyltransferase, mitochondrial membrane (r_2685)
   phosphatidylcholine (1-16:1, 2-16:1) + monolysocardiolipin (2-18:1, 3-18:0, 4-16:1) ⇌ 1-acylglycerophosphocholine (16:1) + cardiolipin (1-16:1, 2-18:1, 3-18:0, 4-16:1)  (mitochondrial membrane)
   Genes: TAZ1

559. MLCL (2-18:1, 3-18:0, 4-16:1):PC (1-18:1, 2-16:1) acyltransferase, mitochondrial membrane (r_2687)
   phosphatidylcholine (1-18:1, 2-16:1) + monolysocardiolipin (2-18:1, 3-18:0, 4-16:1) ⇌ 1-acylglycerophosphocholine (18:1) + cardiolipin (1-16:1, 2-18:1, 3-18:0, 4-16:1)  (mitochondrial membrane)
   Genes: TAZ1

560. CL (1-16:1, 2-18:1, 3-18:0, 4-16:1) phospholipase (3-position), mitochondrial membrane (r_2618)
   H2O + cardiolipin (1-16:1, 2-18:1, 3-18:0, 4-16:1) → H+ + monolysocardiolipin (1-16:1, 2-18:1, 4-16:1) + stearate  (mitochondrial membrane)
   Genes: CLD1

561. MLCL (1-16:1, 2-18:1, 4-16:1):PC (1-16:0, 2-16:1) acyltransferase, mitochondrial membrane (r_2796)
   phosphatidylcholine (1-16:0, 2-16:1) + monolysocardiolipin (1-16:1, 2-18:1, 4-16:1) ⇌ 1-acylglycerophosphocholine (16:0) + cardiolipin (1-16:1, 2-18:1, 3-16:1, 4-16:1)  (mitochondrial membrane)
   Genes: TAZ1

562. MLCL (2-18:1, 3-16:1, 4-16:1):PC (1-18:0, 2-16:1) acyltransferase, mitochondrial membrane (r_2678)
   phosphatidylcholine (1-18:0, 2-16:1) + monolysocardiolipin (2-18:1, 3-16:1, 4-16:1) ⇌ 1-acylglycerophosphocholine (18:0) + cardiolipin (1-16:1, 2-18:1, 3-16:1, 4-16:1)  (mitochondrial membrane)
   Genes: TAZ1

563. MLCL (2-18:1, 3-16:1, 4-16:1):PC (1-18:1, 2-16:1) acyltransferase, mitochondrial membrane (r_2679)
   phosphatidylcholine (1-18:1, 2-16:1) + monolysocardiolipin (2-18:1, 3-16:1, 4-16:1) ⇌ 1-acylglycerophosphocholine (18:1) + cardiolipin (1-16:1, 2-18:1, 3-16:1, 4-16:1)  (mitochondrial membrane)
   Genes: TAZ1

564. MLCL (2-18:1, 3-16:1, 4-16:1):PC (1-16:0, 2-16:1) acyltransferase, mitochondrial membrane (r_2676)
   phosphatidylcholine (1-16:0, 2-16:1) + monolysocardiolipin (2-18:1, 3-16:1, 4-16:1) ⇌ 1-acylglycerophosphocholine (16:0) + cardiolipin (1-16:1, 2-18:1, 3-16:1, 4-16:1)  (mitochondrial membrane)
   Genes: TAZ1

565. MLCL (2-18:1, 3-16:1, 4-16:1):PC (1-16:1, 2-16:1) acyltransferase, mitochondrial membrane (r_2677)
   phosphatidylcholine (1-16:1, 2-16:1) + monolysocardiolipin (2-18:1, 3-16:1, 4-16:1) ⇌ 1-acylglycerophosphocholine (16:1) + cardiolipin (1-16:1, 2-18:1, 3-16:1, 4-16:1)  (mitochondrial membrane)
   Genes: TAZ1

566. MLCL (1-16:1, 2-18:1, 4-16:1):PC (1-18:1, 2-16:1) acyltransferase, mitochondrial membrane (r_2799)
   phosphatidylcholine (1-18:1, 2-16:1) + monolysocardiolipin (1-16:1, 2-18:1, 4-16:1) ⇌ 1-acylglycerophosphocholine (18:1) + cardiolipin (1-16:1, 2-18:1, 3-16:1, 4-16:1)  (mitochondrial membrane)
   Genes: TAZ1

567. MLCL (1-16:1, 2-18:1, 4-16:1):PC (1-16:1, 2-16:1) acyltransferase, mitochondrial membrane (r_2797)
   phosphatidylcholine (1-16:1, 2-16:1) + monolysocardiolipin (1-16:1, 2-18:1, 4-16:1) ⇌ 1-acylglycerophosphocholine (16:1) + cardiolipin (1-16:1, 2-18:1, 3-16:1, 4-16:1)  (mitochondrial membrane)
   Genes: TAZ1

568. MLCL (1-16:1, 2-18:1, 4-16:1):PC (1-18:0, 2-16:1) acyltransferase, mitochondrial membrane (r_2798)
   phosphatidylcholine (1-18:0, 2-16:1) + monolysocardiolipin (1-16:1, 2-18:1, 4-16:1) ⇌ 1-acylglycerophosphocholine (18:0) + cardiolipin (1-16:1, 2-18:1, 3-16:1, 4-16:1)  (mitochondrial membrane)
   Genes: TAZ1

569. MLCL (2-18:1, 3-16:0, 4-16:1):PC (1-18:0, 2-16:1) acyltransferase, mitochondrial membrane (r_2670)
   phosphatidylcholine (1-18:0, 2-16:1) + monolysocardiolipin (2-18:1, 3-16:0, 4-16:1) ⇌ 1-acylglycerophosphocholine (18:0) + cardiolipin (1-16:1, 2-18:1, 3-16:0, 4-16:1)  (mitochondrial membrane)
   Genes: TAZ1

570. MLCL (2-18:1, 3-16:0, 4-16:1):PC (1-18:1, 2-16:1) acyltransferase, mitochondrial membrane (r_2671)
   phosphatidylcholine (1-18:1, 2-16:1) + monolysocardiolipin (2-18:1, 3-16:0, 4-16:1) ⇌ 1-acylglycerophosphocholine (18:1) + cardiolipin (1-16:1, 2-18:1, 3-16:0, 4-16:1)  (mitochondrial membrane)
   Genes: TAZ1

571. MLCL (2-18:1, 3-16:0, 4-16:1):PC (1-16:1, 2-16:1) acyltransferase, mitochondrial membrane (r_2669)
   phosphatidylcholine (1-16:1, 2-16:1) + monolysocardiolipin (2-18:1, 3-16:0, 4-16:1) ⇌ 1-acylglycerophosphocholine (16:1) + cardiolipin (1-16:1, 2-18:1, 3-16:0, 4-16:1)  (mitochondrial membrane)
   Genes: TAZ1

572. MLCL (2-18:1, 3-16:0, 4-16:1):PC (1-16:0, 2-16:1) acyltransferase, mitochondrial membrane (r_2668)
   phosphatidylcholine (1-16:0, 2-16:1) + monolysocardiolipin (2-18:1, 3-16:0, 4-16:1) ⇌ 1-acylglycerophosphocholine (16:0) + cardiolipin (1-16:1, 2-18:1, 3-16:0, 4-16:1)  (mitochondrial membrane)
   Genes: TAZ1

573. CL (1-16:1, 2-18:1, 3-16:0, 4-16:1) phospholipase (3-position), mitochondrial membrane (r_2617)
   H2O + cardiolipin (1-16:1, 2-18:1, 3-16:0, 4-16:1) → H+ + palmitate + monolysocardiolipin (1-16:1, 2-18:1, 4-16:1)  (mitochondrial membrane)
   Genes: CLD1

574. MLCL (1-16:1, 2-18:1, 4-16:1):PC (1-16:1, 2-18:1) acyltransferase, mitochondrial membrane (r_2801)
   phosphatidylcholine (1-16:1, 2-18:1) + monolysocardiolipin (1-16:1, 2-18:1, 4-16:1) ⇌ 1-acylglycerophosphocholine (16:1) + cardiolipin (1-16:1, 2-18:1, 3-18:1, 4-16:1)  (mitochondrial membrane)
   Genes: TAZ1

575. MLCL (2-18:1, 3-18:1, 4-16:1):PC (1-16:0, 2-16:1) acyltransferase, mitochondrial membrane (r_2692)
   monolysocardiolipin (2-18:1, 3-18:1, 4-16:1) + phosphatidylcholine (1-16:0, 2-16:1) ⇌ 1-acylglycerophosphocholine (16:0) + cardiolipin (1-16:1, 2-18:1, 3-18:1, 4-16:1)  (mitochondrial membrane)
   Genes: TAZ1

576. MLCL (2-18:1, 3-18:1, 4-16:1):PC (1-16:1, 2-16:1) acyltransferase, mitochondrial membrane (r_2693)
   monolysocardiolipin (2-18:1, 3-18:1, 4-16:1) + phosphatidylcholine (1-16:1, 2-16:1) ⇌ 1-acylglycerophosphocholine (16:1) + cardiolipin (1-16:1, 2-18:1, 3-18:1, 4-16:1)  (mitochondrial membrane)
   Genes: TAZ1

577. MLCL (2-18:1, 3-18:1, 4-16:1):PC (1-18:0, 2-16:1) acyltransferase, mitochondrial membrane (r_2694)
   monolysocardiolipin (2-18:1, 3-18:1, 4-16:1) + phosphatidylcholine (1-18:0, 2-16:1) ⇌ 1-acylglycerophosphocholine (18:0) + cardiolipin (1-16:1, 2-18:1, 3-18:1, 4-16:1)  (mitochondrial membrane)
   Genes: TAZ1

578. MLCL (2-18:1, 3-18:1, 4-16:1):PC (1-18:1, 2-16:1) acyltransferase, mitochondrial membrane (r_2695)
   monolysocardiolipin (2-18:1, 3-18:1, 4-16:1) + phosphatidylcholine (1-18:1, 2-16:1) ⇌ 1-acylglycerophosphocholine (18:1) + cardiolipin (1-16:1, 2-18:1, 3-18:1, 4-16:1)  (mitochondrial membrane)
   Genes: TAZ1

579. MLCL (1-16:1, 2-18:1, 4-16:1):PC (1-18:0, 2-18:1) acyltransferase, mitochondrial membrane (r_2802)
   phosphatidylcholine (1-18:0, 2-18:1) + monolysocardiolipin (1-16:1, 2-18:1, 4-16:1) ⇌ 1-acylglycerophosphocholine (18:0) + cardiolipin (1-16:1, 2-18:1, 3-18:1, 4-16:1)  (mitochondrial membrane)
   Genes: TAZ1

580. MLCL (1-16:1, 2-18:1, 4-16:1):PC (1-18:1, 2-18:1) acyltransferase, mitochondrial membrane (r_2803)
   phosphatidylcholine (1-18:1, 2-18:1) + monolysocardiolipin (1-16:1, 2-18:1, 4-16:1) ⇌ 1-acylglycerophosphocholine (18:1) + cardiolipin (1-16:1, 2-18:1, 3-18:1, 4-16:1)  (mitochondrial membrane)
   Genes: TAZ1

581. MLCL (1-16:1, 2-18:1, 4-16:1):PC (1-16:0, 2-18:1) acyltransferase, mitochondrial membrane (r_2800)
   phosphatidylcholine (1-16:0, 2-18:1) + monolysocardiolipin (1-16:1, 2-18:1, 4-16:1) ⇌ 1-acylglycerophosphocholine (16:0) + cardiolipin (1-16:1, 2-18:1, 3-18:1, 4-16:1)  (mitochondrial membrane)
   Genes: TAZ1

582. MLCL (2-18:1, 3-16:1, 4-16:1):PC (1-16:0, 2-18:1) acyltransferase, mitochondrial membrane (r_2680)
   phosphatidylcholine (1-16:0, 2-18:1) + monolysocardiolipin (2-18:1, 3-16:1, 4-16:1) ⇌ 1-acylglycerophosphocholine (16:0) + cardiolipin (1-18:1, 2-18:1, 3-16:1, 4-16:1)  (mitochondrial membrane)
   Genes: TAZ1

583. MLCL (2-18:1, 3-18:0, 4-16:1):PC (1-16:0, 2-18:1) acyltransferase, mitochondrial membrane (r_2688)
   monolysocardiolipin (2-18:1, 3-18:0, 4-16:1) + phosphatidylcholine (1-16:0, 2-18:1) ⇌ 1-acylglycerophosphocholine (16:0) + cardiolipin (1-18:1, 2-18:1, 3-18:0, 4-16:1)  (mitochondrial membrane)
   Genes: TAZ1

584. MLCL (2-18:1, 3-16:0, 4-16:1):PC (1-16:0, 2-18:1) acyltransferase, mitochondrial membrane (r_2672)
   monolysocardiolipin (2-18:1, 3-16:0, 4-16:1) + phosphatidylcholine (1-16:0, 2-18:1) ⇌ 1-acylglycerophosphocholine (16:0) + cardiolipin (1-18:1, 2-18:1, 3-16:0, 4-16:1)  (mitochondrial membrane)
   Genes: TAZ1

585. MLCL (2-16:1, 3-16:1, 4-18:1):PC (1-16:0, 2-18:1) acyltransferase, mitochondrial membrane (r_2664)
   phosphatidylcholine (1-16:0, 2-18:1) + monolysocardiolipin (2-16:1, 3-16:1, 4-18:1) ⇌ 1-acylglycerophosphocholine (16:0) + cardiolipin (1-18:1, 2-16:1, 3-16:1, 4-18:1)  (mitochondrial membrane)
   Genes: TAZ1

586. MLCL (2-16:1, 3-16:1, 4-18:1):PC (1-16:1, 2-18:1) acyltransferase, mitochondrial membrane (r_2665)
   phosphatidylcholine (1-16:1, 2-18:1) + monolysocardiolipin (2-16:1, 3-16:1, 4-18:1) ⇌ 1-acylglycerophosphocholine (16:1) + cardiolipin (1-18:1, 2-16:1, 3-16:1, 4-18:1)  (mitochondrial membrane)
   Genes: TAZ1

587. MLCL (2-16:1, 3-16:1, 4-18:1):PC (1-18:0, 2-18:1) acyltransferase, mitochondrial membrane (r_2666)
   phosphatidylcholine (1-18:0, 2-18:1) + monolysocardiolipin (2-16:1, 3-16:1, 4-18:1) ⇌ 1-acylglycerophosphocholine (18:0) + cardiolipin (1-18:1, 2-16:1, 3-16:1, 4-18:1)  (mitochondrial membrane)
   Genes: TAZ1

588. MLCL (2-16:1, 3-16:1, 4-18:1):PC (1-18:1, 2-18:1) acyltransferase, mitochondrial membrane (r_2667)
   phosphatidylcholine (1-18:1, 2-18:1) + monolysocardiolipin (2-16:1, 3-16:1, 4-18:1) ⇌ 1-acylglycerophosphocholine (18:1) + cardiolipin (1-18:1, 2-16:1, 3-16:1, 4-18:1)  (mitochondrial membrane)
   Genes: TAZ1

589. MLCL (1-18:1, 2-16:1, 4-18:1):PC (1-18:0, 2-16:1) acyltransferase, mitochondrial membrane (r_2774)
   phosphatidylcholine (1-18:0, 2-16:1) + monolysocardiolipin (1-18:1, 2-16:1, 4-18:1) ⇌ 1-acylglycerophosphocholine (18:0) + cardiolipin (1-18:1, 2-16:1, 3-16:1, 4-18:1)  (mitochondrial membrane)
   Genes: TAZ1

590. MLCL (1-18:1, 2-16:1, 4-18:1):PC (1-16:1, 2-16:1) acyltransferase, mitochondrial membrane (r_2773)
   phosphatidylcholine (1-16:1, 2-16:1) + monolysocardiolipin (1-18:1, 2-16:1, 4-18:1) ⇌ 1-acylglycerophosphocholine (16:1) + cardiolipin (1-18:1, 2-16:1, 3-16:1, 4-18:1)  (mitochondrial membrane)
   Genes: TAZ1

591. MLCL (1-18:1, 2-16:1, 4-18:1):PC (1-16:0, 2-16:1) acyltransferase, mitochondrial membrane (r_2772)
   phosphatidylcholine (1-16:0, 2-16:1) + monolysocardiolipin (1-18:1, 2-16:1, 4-18:1) ⇌ 1-acylglycerophosphocholine (16:0) + cardiolipin (1-18:1, 2-16:1, 3-16:1, 4-18:1)  (mitochondrial membrane)
   Genes: TAZ1

592. MLCL (1-18:1, 2-16:1, 4-18:1):PC (1-18:1, 2-16:1) acyltransferase, mitochondrial membrane (r_2775)
   phosphatidylcholine (1-18:1, 2-16:1) + monolysocardiolipin (1-18:1, 2-16:1, 4-18:1) ⇌ 1-acylglycerophosphocholine (18:1) + cardiolipin (1-18:1, 2-16:1, 3-16:1, 4-18:1)  (mitochondrial membrane)
   Genes: TAZ1

593. MLCL (2-18:1, 3-16:1, 4-16:1):PC (1-18:1, 2-18:1) acyltransferase, mitochondrial membrane (r_2683)
   phosphatidylcholine (1-18:1, 2-18:1) + monolysocardiolipin (2-18:1, 3-16:1, 4-16:1) ⇌ 1-acylglycerophosphocholine (18:1) + cardiolipin (1-18:1, 2-18:1, 3-16:1, 4-16:1)  (mitochondrial membrane)
   Genes: TAZ1

594. MLCL (2-18:1, 3-16:0, 4-16:1):PC (1-18:1, 2-18:1) acyltransferase, mitochondrial membrane (r_2675)
   phosphatidylcholine (1-18:1, 2-18:1) + monolysocardiolipin (2-18:1, 3-16:0, 4-16:1) ⇌ 1-acylglycerophosphocholine (18:1) + cardiolipin (1-18:1, 2-18:1, 3-16:0, 4-16:1)  (mitochondrial membrane)
   Genes: TAZ1

595. MLCL (2-16:1, 3-18:1, 4-16:1):PC (1-18:1, 2-18:1) acyltransferase, mitochondrial membrane (r_2651)
   phosphatidylcholine (1-18:1, 2-18:1) + monolysocardiolipin (2-16:1, 3-18:1, 4-16:1) ⇌ 1-acylglycerophosphocholine (18:1) + cardiolipin (1-18:1, 2-16:1, 3-18:1, 4-16:1)  (mitochondrial membrane)
   Genes: TAZ1

596. MLCL (2-16:1, 3-18:1, 4-16:1):PC (1-18:0, 2-18:1) acyltransferase, mitochondrial membrane (r_2650)
   phosphatidylcholine (1-18:0, 2-18:1) + monolysocardiolipin (2-16:1, 3-18:1, 4-16:1) ⇌ 1-acylglycerophosphocholine (18:0) + cardiolipin (1-18:1, 2-16:1, 3-18:1, 4-16:1)  (mitochondrial membrane)
   Genes: TAZ1

597. MLCL (2-16:1, 3-18:1, 4-16:1):PC (1-16:0, 2-18:1) acyltransferase, mitochondrial membrane (r_2648)
   phosphatidylcholine (1-16:0, 2-18:1) + monolysocardiolipin (2-16:1, 3-18:1, 4-16:1) ⇌ 1-acylglycerophosphocholine (16:0) + cardiolipin (1-18:1, 2-16:1, 3-18:1, 4-16:1)  (mitochondrial membrane)
   Genes: TAZ1

598. MLCL (2-16:1, 3-18:1, 4-16:1):PC (1-16:1, 2-18:1) acyltransferase, mitochondrial membrane (r_2649)
   phosphatidylcholine (1-16:1, 2-18:1) + monolysocardiolipin (2-16:1, 3-18:1, 4-16:1) ⇌ 1-acylglycerophosphocholine (16:1) + cardiolipin (1-18:1, 2-16:1, 3-18:1, 4-16:1)  (mitochondrial membrane)
   Genes: TAZ1

599. MLCL (1-18:1, 2-16:1, 4-16:1):PC (1-18:1, 2-18:1) acyltransferase, mitochondrial membrane (r_2771)
   phosphatidylcholine (1-18:1, 2-18:1) + monolysocardiolipin (1-18:1, 2-16:1, 4-16:1) ⇌ 1-acylglycerophosphocholine (18:1) + cardiolipin (1-18:1, 2-16:1, 3-18:1, 4-16:1)  (mitochondrial membrane)
   Genes: TAZ1

600. MLCL (1-18:1, 2-16:1, 4-16:1):PC (1-18:0, 2-18:1) acyltransferase, mitochondrial membrane (r_2770)
   phosphatidylcholine (1-18:0, 2-18:1) + monolysocardiolipin (1-18:1, 2-16:1, 4-16:1) ⇌ 1-acylglycerophosphocholine (18:0) + cardiolipin (1-18:1, 2-16:1, 3-18:1, 4-16:1)  (mitochondrial membrane)
   Genes: TAZ1

601. MLCL (1-18:1, 2-16:1, 4-16:1):PC (1-16:1, 2-18:1) acyltransferase, mitochondrial membrane (r_2769)
   phosphatidylcholine (1-16:1, 2-18:1) + monolysocardiolipin (1-18:1, 2-16:1, 4-16:1) ⇌ 1-acylglycerophosphocholine (16:1) + cardiolipin (1-18:1, 2-16:1, 3-18:1, 4-16:1)  (mitochondrial membrane)
   Genes: TAZ1

602. MLCL (1-18:1, 2-16:1, 4-16:1):PC (1-16:0, 2-18:1) acyltransferase, mitochondrial membrane (r_2768)
   phosphatidylcholine (1-16:0, 2-18:1) + monolysocardiolipin (1-18:1, 2-16:1, 4-16:1) ⇌ 1-acylglycerophosphocholine (16:0) + cardiolipin (1-18:1, 2-16:1, 3-18:1, 4-16:1)  (mitochondrial membrane)
   Genes: TAZ1

603. MLCL (2-16:1, 3-16:0, 4-18:1):PC (1-16:0, 2-16:1) acyltransferase, mitochondrial membrane (r_2652)
   phosphatidylcholine (1-16:0, 2-16:1) + monolysocardiolipin (2-16:1, 3-16:0, 4-18:1) ⇌ 1-acylglycerophosphocholine (16:0) + cardiolipin (1-16:1, 2-16:1, 3-16:0, 4-18:1)  (mitochondrial membrane)
   Genes: TAZ1

604. CL (1-16:1, 2-16:1, 3-16:0, 4-18:1) phospholipase (3-position), mitochondrial membrane (r_2607)
   H2O + cardiolipin (1-16:1, 2-16:1, 3-16:0, 4-18:1) → H+ + palmitate + monolysocardiolipin (1-16:1, 2-16:1, 4-18:1)  (mitochondrial membrane)
   Genes: CLD1

605. MLCL (1-16:1, 2-16:1, 4-18:1):PC (1-18:1, 2-18:1) acyltransferase, mitochondrial membrane (r_2747)
   phosphatidylcholine (1-18:1, 2-18:1) + monolysocardiolipin (1-16:1, 2-16:1, 4-18:1) ⇌ 1-acylglycerophosphocholine (18:1) + cardiolipin (1-16:1, 2-16:1, 3-18:1, 4-18:1)  (mitochondrial membrane)
   Genes: TAZ1

606. MLCL (2-16:1, 3-16:0, 4-18:1):PC (1-18:1, 2-18:1) acyltransferase, mitochondrial membrane (r_2659)
   phosphatidylcholine (1-18:1, 2-18:1) + monolysocardiolipin (2-16:1, 3-16:0, 4-18:1) ⇌ 1-acylglycerophosphocholine (18:1) + cardiolipin (1-18:1, 2-16:1, 3-16:0, 4-18:1)  (mitochondrial membrane)
   Genes: TAZ1

607. MLCL (2-16:1, 3-16:0, 4-18:1):PC (1-18:0, 2-18:1) acyltransferase, mitochondrial membrane (r_2658)
   phosphatidylcholine (1-18:0, 2-18:1) + monolysocardiolipin (2-16:1, 3-16:0, 4-18:1) ⇌ 1-acylglycerophosphocholine (18:0) + cardiolipin (1-18:1, 2-16:1, 3-16:0, 4-18:1)  (mitochondrial membrane)
   Genes: TAZ1

608. MLCL (2-16:1, 3-16:0, 4-18:1):PC (1-16:0, 2-18:1) acyltransferase, mitochondrial membrane (r_2656)
   phosphatidylcholine (1-16:0, 2-18:1) + monolysocardiolipin (2-16:1, 3-16:0, 4-18:1) ⇌ 1-acylglycerophosphocholine (16:0) + cardiolipin (1-18:1, 2-16:1, 3-16:0, 4-18:1)  (mitochondrial membrane)
   Genes: TAZ1

609. MLCL (2-16:1, 3-16:0, 4-18:1):PC (1-16:1, 2-18:1) acyltransferase, mitochondrial membrane (r_2657)
   phosphatidylcholine (1-16:1, 2-18:1) + monolysocardiolipin (2-16:1, 3-16:0, 4-18:1) ⇌ 1-acylglycerophosphocholine (16:1) + cardiolipin (1-18:1, 2-16:1, 3-16:0, 4-18:1)  (mitochondrial membrane)
   Genes: TAZ1

610. CL (1-18:1, 2-16:1, 3-16:0, 4-18:1) phospholipase (3-position), mitochondrial membrane (r_2613)
   H2O + cardiolipin (1-18:1, 2-16:1, 3-16:0, 4-18:1) → H+ + palmitate + monolysocardiolipin (1-18:1, 2-16:1, 4-18:1)  (mitochondrial membrane)
   Genes: CLD1

611. MLCL (1-18:1, 2-16:1, 4-18:1):PC (1-18:1, 2-18:1) acyltransferase, mitochondrial membrane (r_2779)
   phosphatidylcholine (1-18:1, 2-18:1) + monolysocardiolipin (1-18:1, 2-16:1, 4-18:1) ⇌ 1-acylglycerophosphocholine (18:1) + cardiolipin (1-18:1, 2-16:1, 3-18:1, 4-18:1)  (mitochondrial membrane)
   Genes: TAZ1

612. MLCL (2-16:1, 3-16:0, 4-18:1):PC (1-18:1, 2-16:1) acyltransferase, mitochondrial membrane (r_2655)
   phosphatidylcholine (1-18:1, 2-16:1) + monolysocardiolipin (2-16:1, 3-16:0, 4-18:1) ⇌ 1-acylglycerophosphocholine (18:1) + cardiolipin (1-16:1, 2-16:1, 3-16:0, 4-18:1)  (mitochondrial membrane)
   Genes: TAZ1

613. MLCL (2-16:1, 3-16:0, 4-18:1):PC (1-16:1, 2-16:1) acyltransferase, mitochondrial membrane (r_2653)
   phosphatidylcholine (1-16:1, 2-16:1) + monolysocardiolipin (2-16:1, 3-16:0, 4-18:1) ⇌ 1-acylglycerophosphocholine (16:1) + cardiolipin (1-16:1, 2-16:1, 3-16:0, 4-18:1)  (mitochondrial membrane)
   Genes: TAZ1

614. MLCL (2-16:1, 3-16:0, 4-18:1):PC (1-18:0, 2-16:1) acyltransferase, mitochondrial membrane (r_2654)
   phosphatidylcholine (1-18:0, 2-16:1) + monolysocardiolipin (2-16:1, 3-16:0, 4-18:1) ⇌ cardiolipin (1-16:1, 2-16:1, 3-16:0, 4-18:1) + 1-acylglycerophosphocholine (18:0)  (mitochondrial membrane)
   Genes: TAZ1

615. MLCL (2-18:1, 3-16:0, 4-16:1):PC (1-18:0, 2-18:1) acyltransferase, mitochondrial membrane (r_2674)
   phosphatidylcholine (1-18:0, 2-18:1) + monolysocardiolipin (2-18:1, 3-16:0, 4-16:1) ⇌ 1-acylglycerophosphocholine (18:0) + cardiolipin (1-18:1, 2-18:1, 3-16:0, 4-16:1)  (mitochondrial membrane)
   Genes: TAZ1

616. MLCL (2-16:1, 3-18:0, 4-16:1):PC (1-18:0, 2-18:1) acyltransferase, mitochondrial membrane (r_2642)
   monolysocardiolipin (2-16:1, 3-18:0, 4-16:1) + phosphatidylcholine (1-18:0, 2-18:1) ⇌ 1-acylglycerophosphocholine (18:0) + cardiolipin (1-18:1, 2-16:1, 3-18:0, 4-16:1)  (mitochondrial membrane)
   Genes: TAZ1

617. MLCL (2-16:1, 3-18:0, 4-16:1):PC (1-16:0, 2-18:1) acyltransferase, mitochondrial membrane (r_2640)
   monolysocardiolipin (2-16:1, 3-18:0, 4-16:1) + phosphatidylcholine (1-16:0, 2-18:1) ⇌ 1-acylglycerophosphocholine (16:0) + cardiolipin (1-18:1, 2-16:1, 3-18:0, 4-16:1)  (mitochondrial membrane)
   Genes: TAZ1

618. MLCL (2-16:1, 3-18:0, 4-16:1):PC (1-16:1, 2-18:1) acyltransferase, mitochondrial membrane (r_2641)
   monolysocardiolipin (2-16:1, 3-18:0, 4-16:1) + phosphatidylcholine (1-16:1, 2-18:1) ⇌ 1-acylglycerophosphocholine (16:1) + cardiolipin (1-18:1, 2-16:1, 3-18:0, 4-16:1)  (mitochondrial membrane)
   Genes: TAZ1

619. MLCL (2-16:1, 3-18:0, 4-16:1):PC (1-18:1, 2-18:1) acyltransferase, mitochondrial membrane (r_2643)
   monolysocardiolipin (2-16:1, 3-18:0, 4-16:1) + phosphatidylcholine (1-18:1, 2-18:1) ⇌ 1-acylglycerophosphocholine (18:1) + cardiolipin (1-18:1, 2-16:1, 3-18:0, 4-16:1)  (mitochondrial membrane)
   Genes: TAZ1

620. CL (1-18:1, 2-16:1, 3-18:0, 4-16:1) phospholipase (3-position), mitochondrial membrane (r_2612)
   H2O + cardiolipin (1-18:1, 2-16:1, 3-18:0, 4-16:1) → H+ + stearate + monolysocardiolipin (1-18:1, 2-16:1, 4-16:1)  (mitochondrial membrane)
   Genes: CLD1

621. MLCL (1-18:1, 2-16:1, 4-16:1):PC (1-16:1, 2-16:1) acyltransferase, mitochondrial membrane (r_2765)
   phosphatidylcholine (1-16:1, 2-16:1) + monolysocardiolipin (1-18:1, 2-16:1, 4-16:1) ⇌ 1-acylglycerophosphocholine (16:1) + cardiolipin (1-18:1, 2-16:1, 3-16:1, 4-16:1)  (mitochondrial membrane)
   Genes: TAZ1

622. MLCL (2-16:1, 3-16:1, 4-16:1):PC (1-18:1, 2-18:1) acyltransferase, mitochondrial membrane (r_2635)
   monolysocardiolipin (2-16:1, 3-16:1, 4-16:1) + phosphatidylcholine (1-18:1, 2-18:1) ⇌ 1-acylglycerophosphocholine (18:1) + cardiolipin (1-18:1, 2-16:1, 3-16:1, 4-16:1)  (mitochondrial membrane)
   Genes: TAZ1

623. MLCL (2-16:1, 3-16:1, 4-16:1):PC (1-18:0, 2-18:1) acyltransferase, mitochondrial membrane (r_2634)
   monolysocardiolipin (2-16:1, 3-16:1, 4-16:1) + phosphatidylcholine (1-18:0, 2-18:1) ⇌ 1-acylglycerophosphocholine (18:0) + cardiolipin (1-18:1, 2-16:1, 3-16:1, 4-16:1)  (mitochondrial membrane)
   Genes: TAZ1

624. MLCL (2-16:1, 3-16:1, 4-16:1):PC (1-16:1, 2-18:1) acyltransferase, mitochondrial membrane (r_2633)
   monolysocardiolipin (2-16:1, 3-16:1, 4-16:1) + phosphatidylcholine (1-16:1, 2-18:1) ⇌ 1-acylglycerophosphocholine (16:1) + cardiolipin (1-18:1, 2-16:1, 3-16:1, 4-16:1)  (mitochondrial membrane)
   Genes: TAZ1

625. MLCL (2-16:1, 3-16:1, 4-16:1):PC (1-16:0, 2-18:1) acyltransferase, mitochondrial membrane (r_2632)
   monolysocardiolipin (2-16:1, 3-16:1, 4-16:1) + phosphatidylcholine (1-16:0, 2-18:1) ⇌ 1-acylglycerophosphocholine (16:0) + cardiolipin (1-18:1, 2-16:1, 3-16:1, 4-16:1)  (mitochondrial membrane)
   Genes: TAZ1

626. MLCL (1-18:1, 2-16:1, 4-16:1):PC (1-16:0, 2-16:1) acyltransferase, mitochondrial membrane (r_2764)
   phosphatidylcholine (1-16:0, 2-16:1) + monolysocardiolipin (1-18:1, 2-16:1, 4-16:1) ⇌ 1-acylglycerophosphocholine (16:0) + cardiolipin (1-18:1, 2-16:1, 3-16:1, 4-16:1)  (mitochondrial membrane)
   Genes: TAZ1

627. MLCL (1-18:1, 2-16:1, 4-16:1):PC (1-18:1, 2-16:1) acyltransferase, mitochondrial membrane (r_2767)
   phosphatidylcholine (1-18:1, 2-16:1) + monolysocardiolipin (1-18:1, 2-16:1, 4-16:1) ⇌ 1-acylglycerophosphocholine (18:1) + cardiolipin (1-18:1, 2-16:1, 3-16:1, 4-16:1)  (mitochondrial membrane)
   Genes: TAZ1

628. MLCL (1-18:1, 2-16:1, 4-16:1):PC (1-18:0, 2-16:1) acyltransferase, mitochondrial membrane (r_2766)
   phosphatidylcholine (1-18:0, 2-16:1) + monolysocardiolipin (1-18:1, 2-16:1, 4-16:1) ⇌ 1-acylglycerophosphocholine (18:0) + cardiolipin (1-18:1, 2-16:1, 3-16:1, 4-16:1)  (mitochondrial membrane)
   Genes: TAZ1

629. MLCL (2-16:1, 3-18:1, 4-16:1):PC (1-18:0, 2-16:1) acyltransferase, mitochondrial membrane (r_2646)
   phosphatidylcholine (1-18:0, 2-16:1) + monolysocardiolipin (2-16:1, 3-18:1, 4-16:1) ⇌ 1-acylglycerophosphocholine (18:0) + cardiolipin (1-16:1, 2-16:1, 3-18:1, 4-16:1)  (mitochondrial membrane)
   Genes: TAZ1

630. MLCL (2-16:1, 3-18:1, 4-16:1):PC (1-16:0, 2-16:1) acyltransferase, mitochondrial membrane (r_2644)
   phosphatidylcholine (1-16:0, 2-16:1) + monolysocardiolipin (2-16:1, 3-18:1, 4-16:1) ⇌ 1-acylglycerophosphocholine (16:0) + cardiolipin (1-16:1, 2-16:1, 3-18:1, 4-16:1)  (mitochondrial membrane)
   Genes: TAZ1

631. MLCL (2-16:1, 3-18:1, 4-16:1):PC (1-16:1, 2-16:1) acyltransferase, mitochondrial membrane (r_2645)
   phosphatidylcholine (1-16:1, 2-16:1) + monolysocardiolipin (2-16:1, 3-18:1, 4-16:1) ⇌ 1-acylglycerophosphocholine (16:1) + cardiolipin (1-16:1, 2-16:1, 3-18:1, 4-16:1)  (mitochondrial membrane)
   Genes: TAZ1

632. MLCL (2-16:1, 3-18:1, 4-16:1):PC (1-18:1, 2-16:1) acyltransferase, mitochondrial membrane (r_2647)
   phosphatidylcholine (1-18:1, 2-16:1) + monolysocardiolipin (2-16:1, 3-18:1, 4-16:1) ⇌ 1-acylglycerophosphocholine (18:1) + cardiolipin (1-16:1, 2-16:1, 3-18:1, 4-16:1)  (mitochondrial membrane)
   Genes: TAZ1

633. MLCL (1-16:1, 2-16:1, 4-16:1):PC (1-18:0, 2-18:1) acyltransferase, mitochondrial membrane (r_2738)
   phosphatidylcholine (1-18:0, 2-18:1) + monolysocardiolipin (1-16:1, 2-16:1, 4-16:1) ⇌ 1-acylglycerophosphocholine (18:0) + cardiolipin (1-16:1, 2-16:1, 3-18:1, 4-16:1)  (mitochondrial membrane)
   Genes: TAZ1

634. MLCL (1-16:1, 2-16:1, 4-16:1):PC (1-16:1, 2-18:1) acyltransferase, mitochondrial membrane (r_2737)
   phosphatidylcholine (1-16:1, 2-18:1) + monolysocardiolipin (1-16:1, 2-16:1, 4-16:1) ⇌ 1-acylglycerophosphocholine (16:1) + cardiolipin (1-16:1, 2-16:1, 3-18:1, 4-16:1)  (mitochondrial membrane)
   Genes: TAZ1

635. MLCL (1-16:1, 2-16:1, 4-16:1):PC (1-16:0, 2-18:1) acyltransferase, mitochondrial membrane (r_2736)
   phosphatidylcholine (1-16:0, 2-18:1) + monolysocardiolipin (1-16:1, 2-16:1, 4-16:1) ⇌ 1-acylglycerophosphocholine (16:0) + cardiolipin (1-16:1, 2-16:1, 3-18:1, 4-16:1)  (mitochondrial membrane)
   Genes: TAZ1

636. MLCL (1-16:1, 2-16:1, 4-16:1):PC (1-18:1, 2-18:1) acyltransferase, mitochondrial membrane (r_2739)
   phosphatidylcholine (1-18:1, 2-18:1) + monolysocardiolipin (1-16:1, 2-16:1, 4-16:1) ⇌ 1-acylglycerophosphocholine (18:1) + cardiolipin (1-16:1, 2-16:1, 3-18:1, 4-16:1)  (mitochondrial membrane)
   Genes: TAZ1

637. MLCL (2-16:1, 3-16:1, 4-16:1):PC (1-18:1, 2-16:1) acyltransferase, mitochondrial membrane (r_2631)
   monolysocardiolipin (2-16:1, 3-16:1, 4-16:1) + phosphatidylcholine (1-18:1, 2-16:1) ⇌ 1-acylglycerophosphocholine (18:1) + cardiolipin (1-16:1, 2-16:1, 3-16:1, 4-16:1)  (mitochondrial membrane)
   Genes: TAZ1

638. MLCL (2-16:1, 3-16:1, 4-16:1):PC (1-18:0, 2-16:1) acyltransferase, mitochondrial membrane (r_2630)
   monolysocardiolipin (2-16:1, 3-16:1, 4-16:1) + phosphatidylcholine (1-18:0, 2-16:1) ⇌ cardiolipin (1-16:1, 2-16:1, 3-16:1, 4-16:1) + 1-acylglycerophosphocholine (18:0)  (mitochondrial membrane)
   Genes: TAZ1

639. MLCL (2-16:1, 3-16:1, 4-16:1):PC (1-16:1, 2-16:1) acyltransferase, mitochondrial membrane (r_2629)
   monolysocardiolipin (2-16:1, 3-16:1, 4-16:1) + phosphatidylcholine (1-16:1, 2-16:1) ⇌ cardiolipin (1-16:1, 2-16:1, 3-16:1, 4-16:1) + 1-acylglycerophosphocholine (16:1)  (mitochondrial membrane)
   Genes: TAZ1

640. MLCL (2-16:1, 3-16:1, 4-16:1):PC (1-16:0, 2-16:1) acyltransferase, mitochondrial membrane (r_2628)
   monolysocardiolipin (2-16:1, 3-16:1, 4-16:1) + phosphatidylcholine (1-16:0, 2-16:1) ⇌ 1-acylglycerophosphocholine (16:0) + cardiolipin (1-16:1, 2-16:1, 3-16:1, 4-16:1)  (mitochondrial membrane)
   Genes: TAZ1

641. MLCL (1-16:1, 2-16:1, 4-16:1):PC (1-18:1, 2-16:1) acyltransferase, mitochondrial membrane (r_2735)
   phosphatidylcholine (1-18:1, 2-16:1) + monolysocardiolipin (1-16:1, 2-16:1, 4-16:1) ⇌ 1-acylglycerophosphocholine (18:1) + cardiolipin (1-16:1, 2-16:1, 3-16:1, 4-16:1)  (mitochondrial membrane)
   Genes: TAZ1

642. MLCL (1-16:1, 2-16:1, 4-16:1):PC (1-18:0, 2-16:1) acyltransferase, mitochondrial membrane (r_2734)
   phosphatidylcholine (1-18:0, 2-16:1) + monolysocardiolipin (1-16:1, 2-16:1, 4-16:1) ⇌ cardiolipin (1-16:1, 2-16:1, 3-16:1, 4-16:1) + 1-acylglycerophosphocholine (18:0)  (mitochondrial membrane)
   Genes: TAZ1